MetaCyc:salicylate biosynthesis II in an organism or community that the file does not name
Subsystem of Model Exported from COBRA Toolbox (emilpaulitz/PCM), a genome-scale metabolic model of an organism or community that the file does not name. It holds 4 reactions and 2 genes.

1. chorismate hydroxymutase (R01717_EXP_1)
   2 H+, proton + Chorismate → Isochorismate  (chloroplast)
   Genes: ATSus_1_1G27570

2. chorismate hydroxymutase (reversible) (R01717_REV_EXP_1)
   Isochorismate → 2 H+, proton + Chorismate  (chloroplast)
   Genes: ATSus_1_1G27570

3. chorismate hydroxymutase (R01717_EXP_2)
   2 H+, proton + Chorismate → Isochorismate  (chloroplast)
   Genes: ATSus_1_1G66590

4. chorismate hydroxymutase (reversible) (R01717_REV_EXP_2)
   Isochorismate → 2 H+, proton + Chorismate  (chloroplast)
   Genes: ATSus_1_1G66590